699034.5 (emmamglass/PATHGENN): Pantothenate and CoA biosynthesis
Organism: Clostridioides difficile BI1
13 reactions and 13 genes.
The model file names no subsystems; reactions are grouped by the subsystem or pathway that their identifiers have in BiGG, VMH, KEGG or MetaCyc, so a group may be only a fragment of its pathway.
Gene identifiers with a prefix, such as ahg:AHOG_18560, appear to be sequence matches in KEGG and can belong to other species.

1. CoA:apo-[acyl-carrier-protein] pantetheinephosphotransferase (rxn06023_c), EC 2.7.8.-, 2.7.8.7
   apo-ACP + CoA ⇌ ACP + Adenosine 3-5-bisphosphate  (cytosol)
   Genes: ahg:AHOG_18560 or cdc:CD196_3256

2. Acetolactate Synthase (rxn33164_c), EC 2.2.1.6
   2 Pyruvate + H+ → CO2 + ALCTT  (cytosol)
   Genes: cdc:CD196_1437

3. 2,3-Dihydroxy-3-Methylbutanoate:Nadp+ Oxidoreductase (Isomerizing) (rxn33637_c), EC 1.1.1.86
   ALCTT + NADPH + H+ ⇌ 2,3-Dihydroxy-isovalerate + NADP  (cytosol)
   Genes: cdc:CD196_1436

4. 2,3-Dihydroxy-3-methylbutanoate hydro-lyase (rxn32553_c), EC 4.2.1.9
   2,3-Dihydroxy-isovalerate → H2O + 3-Methyl-2-oxobutanoate  (cytosol)
   Genes: cdc:CD196_1884

5. 3-CH3-2-OXOBUTANOATE-OH-CH3-XFER-RXN (rxn30578_c), EC 2.1.2.11
   H2O + 3-Methyl-2-oxobutanoate + 5-10-Methylenetetrahydrofolate ⇌ Tetrahydrofolate + 2-Dehydropantoate  (cytosol)
   Genes: cdc:CD196_1385

6. (R)-Pantoate:NADP+ 2-oxidoreductase (rxn37906_c), EC 1.1.1.169
   Pantoate + NADP ⇌ 2-Dehydropantoate + NADPH + H+  (cytosol)
   Genes: cdc:CD196_0201

7. ATP:pantothenate 4'-phosphotransferase (rxn02128_c), EC 2.7.1.33, 2.7.1.34
   Pantetheine + ATP ⇌ Phosphopantetheine + ADP + H+  (cytosol)
   Genes: cdc:CD196_3346

8. Pantetheine-Phosphate Adenylyltransferase (rxn32643_c), EC 2.7.7.3
   Phosphopantetheine + ATP → PPi + Dephospho-CoA  (cytosol)
   Genes: cdf:CD630_25580

9. Dephospho-Coa Kinase (rxn33067_c), EC 2.7.1.24
   ATP + Dephospho-CoA → ADP + CoA + H+  (cytosol)
   Genes: acry:AC20117_18105 or cdc:CD196_0987

10. ATP:pantothenate 4'-phosphotransferase (rxn12510_c), EC 2.7.1.33
   PAN + ATP ⇌ 4-phosphopantothenate + ADP + H+  (cytosol)
   Genes: cdc:CD196_3346

11. (R)-4'-Phosphopantothenate:L-Cysteine Ligase (rxn09177_c), EC 6.3.2.5
   4-phosphopantothenate + CTP + L-Cysteine → PPi + CMP + 2 H+ + (R)-4'-Phosphopantothenoyl-L-cysteine  (cytosol)
   Genes: gac:GACE_1883 or cdc:CD196_2426

12. ATP:pantothenate 4'-phosphotransferase (rxn03047_c), EC 2.7.1.33
   N-Pantothenoylcysteine + ATP ⇌ (R)-4'-Phosphopantothenoyl-L-cysteine + ADP + H+  (cytosol)
   Genes: cdc:CD196_3346

13. N-[(R)-4'-Phosphopantothenoyl]-L-cysteine carboxy-lyase (rxn02341_c), EC 4.1.1.36
   (R)-4'-Phosphopantothenoyl-L-cysteine + H+ → CO2 + Phosphopantetheine  (cytosol)
   Genes: gac:GACE_1883 or cdc:CD196_2426